A KEGG organism pathway
Organism: Bradyrhizobium elkanii (Prokaryotes > Bacteria > Alphaproteobacteria > Bradyrhizobium) (part 2 of 2)
Genes are placed on KEGG's reference pathway by orthology. The organism may not use every step.

Reaction sequence 14:
Step 9: Protoporphyrinogen IX => Protoporphyrin. Protoporphyrinogen IX + 3 Acceptor <=> Protoporphyrin + 3 Reduced acceptor (R12605, EC 1.3.99.-). Catalysed by protoporphyrinogen IX oxidase: BE61_07760.
Step 10: Protoporphyrin => Heme. Protoporphyrin + Fe2+ <=> Heme + 2 H+ (R00310, EC 4.98.1.1). Catalysed by protoporphyrin/coproporphyrin ferrochelatase: hemH (BE61_85720).

Reaction sequence 15 (genes listed for only part of it):
Step 1: GTP => 2,5-Diamino-6-(5-phospho-D-ribosylamino)pyrimidin-4(3H)-one. GTP + 4 H2O <=> Formate + 2,5-Diamino-6-(5-phospho-D-ribosylamino)pyrimidin-4(3H)-one + 2 Orthophosphate (R00425, EC 3.5.4.25). Catalysed by 3,4-dihydroxy 2-butanone 4-phosphate synthase / GTP cyclohydrolase II: ribA (BE61_74920).
Step 2: 2,5-Diamino-6-(5-phospho-D-ribosylamino)pyrimidin-4(3H)-one => 5-Amino-6-(5'-phosphoribosylamino)uracil. 2,5-Diamino-6-(5-phospho-D-ribosylamino)pyrimidin-4(3H)-one + H2O <=> 5-Amino-6-(5'-phosphoribosylamino)uracil + Ammonia (R03459, EC 3.5.4.26). Catalysed by diaminohydroxyphosphoribosylaminopyrimidine deaminase / 5-amino-6-(5-phosphoribosylamino)uracil reductase: ribD (BE61_50880).
Step 3: 5-Amino-6-(5'-phosphoribosylamino)uracil => 5-Amino-6-(5'-phospho-D-ribitylamino)uracil. 5-Amino-6-(5'-phospho-D-ribitylamino)uracil + NADP+ <=> 5-Amino-6-(5'-phosphoribosylamino)uracil + NADPH + H+ (R03458, EC 1.1.1.193). Catalysed by diaminohydroxyphosphoribosylaminopyrimidine deaminase / 5-amino-6-(5-phosphoribosylamino)uracil reductase: ribD.
Step 4: 5-Amino-6-(5'-phospho-D-ribitylamino)uracil => 5-Amino-6-(1-D-ribitylamino)uracil. Reaction R07280. No gene is listed for this step.
Step 5: New starting compound: D-Ribulose 5-phosphate => L-3,4-Dihydroxybutan-2-one 4-phosphate. D-Ribulose 5-phosphate <=> L-3,4-Dihydroxybutan-2-one 4-phosphate + Formate (R07281, EC 4.1.99.12). Catalysed by 3,4-dihydroxy 2-butanone 4-phosphate synthase / GTP cyclohydrolase II: ribA.
Step 6: 5-Amino-6-(1-D-ribitylamino)uracil + L-3,4-Dihydroxybutan-2-one 4-phosphate => 6,7-Dimethyl-8-(D-ribityl)lumazine. 5-Amino-6-(1-D-ribitylamino)uracil + L-3,4-Dihydroxybutan-2-one 4-phosphate <=> 6,7-Dimethyl-8-(D-ribityl)lumazine + 2 H2O + Orthophosphate (R04457, EC 2.5.1.78). Catalysed by 6,7-dimethyl-8-ribityllumazine synthase: ribH (BE61_50900), ribH (BE61_82630).
Step 7: 6,7-Dimethyl-8-(D-ribityl)lumazine => Riboflavin. 2 6,7-Dimethyl-8-(D-ribityl)lumazine <=> Riboflavin + 5-Amino-6-(1-D-ribitylamino)uracil (R00066, EC 2.5.1.9). Catalysed by riboflavin synthase: ribE (BE61_50890).
Step 8: Riboflavin => FMN. ATP + Riboflavin <=> ADP + FMN (R00549, EC 2.7.1.26). Catalysed by riboflavin kinase / FMN adenylyltransferase: BE61_64510, ribF (BE61_82910).
Step 9: FMN => FAD. ATP + FMN <=> Diphosphate + FAD (R00161, EC 2.7.7.2). Catalysed by riboflavin kinase / FMN adenylyltransferase: BE61_64510, ribF.

Reaction sequence 16:
Step 1: L-Glutamine => Carbamoyl phosphate. 2 ATP + L-Glutamine + HCO3- + H2O <=> 2 ADP + Orthophosphate + L-Glutamate + Carbamoyl phosphate (R00575, EC 6.3.5.5). Catalysed by carbamoyl-phosphate synthase large subunit: carB (BE61_82410); carbamoyl-phosphate synthase small subunit: carA (BE61_82270).
Step 2: Carbamoyl phosphate => N-Carbamoyl-L-aspartate. Carbamoyl phosphate + L-Aspartate <=> Orthophosphate + N-Carbamoyl-L-aspartate (R01397, EC 2.1.3.2). Catalysed by aspartate carbamoyltransferase catalytic subunit: BE61_50090.
Step 3: N-Carbamoyl-L-aspartate => (S)-Dihydroorotate. (S)-Dihydroorotate + H2O <=> N-Carbamoyl-L-aspartate (R01993, EC 3.5.2.3). Catalysed by dihydroorotase: BE61_35330, BE61_44680, BE61_50080, BE61_74960.
Step 4: (S)-Dihydroorotate => Orotate. (S)-Dihydroorotate + Quinone <=> Orotate + Hydroquinone (R01868, EC 1.3.5.2). Catalysed by dihydroorotate dehydrogenase: pyrD (BE61_15010).
Step 5: Orotate + 5-Phospho-alpha-D-ribose 1-diphosphate => Orotidine 5'-phosphate. Orotidine 5'-phosphate + Diphosphate <=> Orotate + 5-Phospho-alpha-D-ribose 1-diphosphate (R01870, EC 2.4.2.10). Catalysed by orotate phosphoribosyltransferase: pyrE (BE61_90730).
Step 6: Orotidine 5'-phosphate => UMP. Orotidine 5'-phosphate <=> UMP + CO2 (R00965, EC 4.1.1.23). Catalysed by orotidine-5'-phosphate decarboxylase: pyrF (BE61_08280).

Reaction sequence 17 (genes listed for only part of it):
Step 1: Malonyl-[acyl-carrier protein] => Malonyl-[acp] methyl ester. Reaction R09543. No gene is listed for this step.
Step 2: Malonyl-[acp] methyl ester => 3-Ketoglutaryl-[acp] methyl ester. Malonyl-[acp] methyl ester + Malonyl-[acyl-carrier protein] <=> 3-Ketoglutaryl-[acp] methyl ester + CO2 + Acyl-carrier protein (R10115, EC 2.3.1.179, 2.3.1.41). Catalysed by 3-oxoacyl-[acyl-carrier-protein] synthase I: fabB (BE61_09380); 3-oxoacyl-[acyl-carrier-protein] synthase II: fabF (BE61_31410), fabF (BE61_61410), fabF (BE61_63770), fabF (BE61_63780).
Step 3: 3-Ketoglutaryl-[acp] methyl ester => 3-Hydroxyglutaryl-[acp] methyl ester. 3-Ketoglutaryl-[acp] methyl ester + NADPH + H+ <=> 3-Hydroxyglutaryl-[acp] methyl ester + NADP+ (R10116, EC 1.1.1.100). Catalysed by 3-oxoacyl-[acyl-carrier protein] reductase: fabG (BE61_18720), fabG (BE61_61430), BE61_63940, BE61_66820, phbB (BE61_73360), BE61_73650, BE61_86570, BE61_88980, bdhA (BE61_88990).
Step 4: 3-Hydroxyglutaryl-[acp] methyl ester => Enoylglutaryl-[acp] methyl ester. 3-Hydroxyglutaryl-[acp] methyl ester <=> Enoylglutaryl-[acp] methyl ester + H2O (R10117, EC 4.2.1.59). Catalysed by 3-hydroxyacyl-[acyl-carrier-protein] dehydratase: fabZ (BE61_54300), fabZ (BE61_63760).
Step 5: Enoylglutaryl-[acp] methyl ester => Glutaryl-[acp] methyl ester. Reaction R10118. No gene is listed for this step.
Step 6: Glutaryl-[acp] methyl ester => 3-Ketopimeloyl-[acp] methyl ester. Glutaryl-[acp] methyl ester + Malonyl-[acyl-carrier protein] <=> 3-Ketopimeloyl-[acp] methyl ester + CO2 + Acyl-carrier protein (R10119, EC 2.3.1.179, 2.3.1.41). Catalysed by 3-oxoacyl-[acyl-carrier-protein] synthase I: fabB; 3-oxoacyl-[acyl-carrier-protein] synthase II: fabF.
Step 7: 3-Ketopimeloyl-[acp] methyl ester => 3-Hydroxypimeloyl-[acp] methyl ester. 3-Ketopimeloyl-[acp] methyl ester + NADPH + H+ <=> 3-Hydroxypimeloyl-[acp] methyl ester + NADP+ (R10120, EC 1.1.1.100). Catalysed by 3-oxoacyl-[acyl-carrier protein] reductase: fabG, BE61_63940, BE61_66820, phbB, BE61_73650, BE61_86570, BE61_88980, bdhA.
Step 8: 3-Hydroxypimeloyl-[acp] methyl ester => Enoylpimeloyl-[acp] methyl ester. 3-Hydroxypimeloyl-[acp] methyl ester <=> Enoylpimeloyl-[acp] methyl ester + H2O (R10121, EC 4.2.1.59). Catalysed by 3-hydroxyacyl-[acyl-carrier-protein] dehydratase: fabZ.
Step 9: Enoylpimeloyl-[acp] methyl ester => Pimeloyl-[acyl-carrier protein] methyl ester. Reaction R10122. No gene is listed for this step.
Step 10: Pimeloyl-[acyl-carrier protein] methyl ester => Pimeloyl-[acyl-carrier protein]. Reaction R09725. No gene is listed for this step.

Reaction sequence 18 (genes listed for only part of it):
Step 1: Sulfur-carrier protein => Adenylyl-[sulfur-carrier protein]. Reaction R07459. No gene is listed for this step.
Step 2: Adenylyl-[sulfur-carrier protein] => Thiocarboxy-[sulfur-carrier protein]. Reaction R07461. No gene is listed for this step.
Step 3: New starting compound: Glycine => Iminoglycine. Glycine + Oxygen <=> Iminoglycine + Hydrogen peroxide (R07463, EC 1.4.3.19). Catalysed by glycine oxidase: thiO (BE61_35520).
Step 4: 1-Deoxy-D-xylulose 5-phosphate + Iminoglycine + Thiocarboxy-[sulfur-carrier protein] => 2-[(2R,5Z)-2-Carboxy-4-methylthiazol-5(2H)-ylidene]ethyl phosphate. 1-Deoxy-D-xylulose 5-phosphate + Iminoglycine + Thiocarboxy-[sulfur-carrier protein] <=> 2-[(2R,5Z)-2-Carboxy-4-methylthiazol-5(2H)-ylidene]ethyl phosphate + Sulfur-carrier protein + 2 H2O (R10247, EC 2.8.1.10). Catalysed by thiazole synthase: thiG (BE61_35500).
Step 5: 2-[(2R,5Z)-2-Carboxy-4-methylthiazol-5(2H)-ylidene]ethyl phosphate => 2-(2-Carboxy-4-methylthiazol-5-yl)ethyl phosphate. Reaction R09977. No gene is listed for this step.
Step 6: New starting compound: Aminoimidazole ribotide => 4-Amino-2-methyl-5-(phosphooxymethyl)pyrimidine. Aminoimidazole ribotide + S-Adenosyl-L-methionine <=> 4-Amino-2-methyl-5-(phosphooxymethyl)pyrimidine + 5'-Deoxyadenosine + L-Methionine + Formate + CO (R03472, EC 4.1.99.17). Catalysed by phosphomethylpyrimidine synthase: thiC (BE61_35480).
Step 7: 4-Amino-2-methyl-5-(phosphooxymethyl)pyrimidine => 4-Amino-5-hydroxymethyl-2-methylpyrimidine diphosphate. ATP + 4-Amino-2-methyl-5-(phosphooxymethyl)pyrimidine <=> ADP + 4-Amino-5-hydroxymethyl-2-methylpyrimidine diphosphate (R04509, EC 2.7.4.7). Catalysed by hydroxymethylpyrimidine/phosphomethylpyrimidine kinase: BE61_41100.
Step 8: 4-Amino-5-hydroxymethyl-2-methylpyrimidine diphosphate + 2-(2-Carboxy-4-methylthiazol-5-yl)ethyl phosphate => Thiamin monophosphate. 4-Amino-5-hydroxymethyl-2-methylpyrimidine diphosphate + 2-(2-Carboxy-4-methylthiazol-5-yl)ethyl phosphate <=> Thiamin monophosphate + Diphosphate + CO2 (R10712, EC 2.5.1.3). Catalysed by thiamine-phosphate pyrophosphorylase: thiE (BE61_35490), BE61_86430.
Step 9: Thiamin monophosphate => Thiamin diphosphate. ATP + Thiamin monophosphate <=> ADP + Thiamin diphosphate (R00617, EC 2.7.4.16). Catalysed by thiamine-monophosphate kinase: BE61_50920.

Reaction sequence 19 (genes listed for only part of it):
Step 1: Chorismate <=> 4-Hydroxybenzoate. Reaction R01302. No gene is listed for this step.
Step 2: 4-Hydroxybenzoate + all-trans-Polyprenyl diphosphate => 4-Hydroxy-3-polyprenylbenzoate. all-trans-Polyprenyl diphosphate + 4-Hydroxybenzoate <=> 4-Hydroxy-3-polyprenylbenzoate + Diphosphate (R05000, EC 2.5.1.39). Catalysed by 4-hydroxybenzoate polyprenyltransferase: ubiA (BE61_83270).
Step 3: 4-Hydroxy-3-polyprenylbenzoate => 2-Polyprenylphenol. Reaction R04985. No gene is listed for this step.
Step 4: 2-Polyprenylphenol => 2-Polyprenyl-6-hydroxyphenol. Reaction R08768. No gene is listed for this step.
Step 5: 2-Polyprenyl-6-hydroxyphenol => 2-Polyprenyl-6-methoxyphenol. 2-Polyprenyl-6-hydroxyphenol + S-Adenosyl-L-methionine <=> 2-Polyprenyl-6-methoxyphenol + S-Adenosyl-L-homocysteine (R08769, EC 2.1.1.222). Catalysed by 2-polyprenyl-6-hydroxyphenyl methylase / 3-demethylubiquinone-9 3-methyltransferase: ubiG (BE61_11490), ubiG (BE61_83070).
Step 6: 2-Polyprenyl-6-methoxyphenol => 2-Methoxy-6-all-trans-polyprenyl-1,4-benzoquinol. 2-Polyprenyl-6-methoxyphenol + Oxygen <=> 2-Methoxy-6-all-trans-polyprenyl-1,4-benzoquinol + H2O (R12658, EC 1.14.13.-). Catalysed by 2-octaprenyl-6-methoxyphenol hydroxylase: BE61_07390, ubiH (BE61_57340).
Step 7: 2-Methoxy-6-all-trans-polyprenyl-1,4-benzoquinol => 5-Methoxy-2-methyl-3-(all-trans-polyprenyl)benzene-1,4-diol. S-Adenosyl-L-methionine + 2-Methoxy-6-all-trans-polyprenyl-1,4-benzoquinol <=> S-Adenosyl-L-homocysteine + 5-Methoxy-2-methyl-3-(all-trans-polyprenyl)benzene-1,4-diol (R09737, EC 2.1.1.201). Catalysed by demethylmenaquinone methyltransferase / 2-methoxy-6-polyprenyl-1,4-benzoquinol methylase: ubiE (BE61_09250).
Step 8: 5-Methoxy-2-methyl-3-(all-trans-polyprenyl)benzene-1,4-diol => 3-Demethylubiquinol. Reaction R12067. No gene is listed for this step.
Step 9: 3-Demethylubiquinol => Ubiquinol. S-Adenosyl-L-methionine + 3-Demethylubiquinol <=> S-Adenosyl-L-homocysteine + Ubiquinol (R12657, EC 2.1.1.64). Catalysed by 2-polyprenyl-6-hydroxyphenyl methylase / 3-demethylubiquinone-9 3-methyltransferase: ubiG.

Reaction sequence 20 (genes listed for only part of it):
Step 1: D-Erythrose 4-phosphate <=> 4-Phospho-D-erythronate. Reaction R01825. No gene is listed for this step.
Step 2: 4-Phospho-D-erythronate <=> 2-Oxo-3-hydroxy-4-phosphobutanoate. Reaction R04210. No gene is listed for this step.
Step 3: 2-Oxo-3-hydroxy-4-phosphobutanoate <=> O-Phospho-4-hydroxy-L-threonine. O-Phospho-4-hydroxy-L-threonine + 2-Oxoglutarate <=> 2-Oxo-3-hydroxy-4-phosphobutanoate + L-Glutamate (R05085, EC 2.6.1.52). Catalysed by phosphoserine aminotransferase: serC (BE61_24560).
Step 4: O-Phospho-4-hydroxy-L-threonine => 2-Amino-3-oxo-4-phosphonooxybutyrate. O-Phospho-4-hydroxy-L-threonine + NAD+ <=> 2-Amino-3-oxo-4-phosphonooxybutyrate + NADH + H+ (R05681, EC 1.1.1.262). Catalysed by 4-hydroxythreonine-4-phosphate dehydrogenase: pdxA (BE61_61330).
Step 5: 2-Amino-3-oxo-4-phosphonooxybutyrate => 3-Amino-2-oxopropyl phosphate. 2-Amino-3-oxo-4-phosphonooxybutyrate <=> 3-Amino-2-oxopropyl phosphate + CO2 (R07406, EC 1.1.1.262). Catalysed by 4-hydroxythreonine-4-phosphate dehydrogenase: pdxA.
Step 6: 3-Amino-2-oxopropyl phosphate => Pyridoxine phosphate. 3-Amino-2-oxopropyl phosphate + 1-Deoxy-D-xylulose 5-phosphate <=> Pyridoxine phosphate + Orthophosphate + 2 H2O (R05838, EC 2.6.99.2). Catalysed by pyridoxine 5-phosphate synthase: pdxJ (BE61_50510).
Step 7: Pyridoxine phosphate => Pyridoxal phosphate. Pyridoxine phosphate + Oxygen <=> Hydrogen peroxide + Pyridoxal phosphate (R00278, EC 1.4.3.5). Catalysed by pyridoxamine 5'-phosphate oxidase: pdxH (BE61_74820).

Reaction sequence 21 (genes listed for only part of it):
Step 1: Tetrahydrofolate => 5,10-Methylenetetrahydrofolate. 5,10-Methylenetetrahydrofolate + Glycine + H2O <=> Tetrahydrofolate + L-Serine (R00945, EC 2.1.2.1). Catalysed by glycine hydroxymethyltransferase: glyA (BE61_50860), glyA (BE61_54570), glyA (BE61_79470).
Step 2: 5,10-Methylenetetrahydrofolate <=> 5,10-Methenyltetrahydrofolate. 5,10-Methylenetetrahydrofolate + NADP+ <=> 5,10-Methenyltetrahydrofolate + NADPH (R01220, EC 1.5.1.5). Catalysed by methylenetetrahydrofolate dehydrogenase (NADP+) / methenyltetrahydrofolate cyclohydrolase: folD (BE61_06780), folD (BE61_47920).
Step 3: 5,10-Methenyltetrahydrofolate <=> 10-Formyltetrahydrofolate. 5,10-Methenyltetrahydrofolate + H2O <=> 10-Formyltetrahydrofolate + H+ (R01655, EC 3.5.4.9). Catalysed by methylenetetrahydrofolate dehydrogenase (NADP+) / methenyltetrahydrofolate cyclohydrolase: folD.
Step 4: 10-Formyltetrahydrofolate => Tetrahydrofolate. Reaction R00943. No gene is listed for this step.

Further reactions:
Demethylmenaquinol => Menaquinol. Demethylmenaquinol + S-Adenosyl-L-methionine <=> Menaquinol + S-Adenosyl-L-homocysteine (R09736, EC 2.1.1.163). Catalysed by demethylmenaquinone methyltransferase / 2-methoxy-6-polyprenyl-1,4-benzoquinol methylase: ubiE.
Coproporphyrin III => Fe-coproporphyrin III. Fe-coproporphyrin III + 2 H+ <=> Coproporphyrin III + Fe2+ (R11329, EC 4.99.1.9). Catalysed by protoporphyrin/coproporphyrin ferrochelatase: hemH.
L-Formylkynurenine => L-Kynurenine. L-Formylkynurenine + H2O <=> Formate + L-Kynurenine (R01959, EC 3.5.1.9). Catalysed by arylformamidase: BE61_67900, BE61_71300.
D-Fructose 6-phosphate => D-Mannose 6-phosphate. D-Mannose 6-phosphate <=> D-Fructose 6-phosphate (R00772, EC 5.3.1.8). Catalysed by mannose-6-phosphate isomerase: manA (BE61_25710).
Glycine => 5-Aminolevulinate. Succinyl-CoA + Glycine <=> 5-Aminolevulinate + CoA + CO2 (R00830, EC 2.3.1.37). Catalysed by 5-aminolevulinate synthase: hemA (BE61_15920).
Sirohydrochlorin => Siroheme. Siroheme + 2 H+ <=> Fe2+ + Sirohydrochlorin (R02864, EC 4.99.1.4). Catalysed by uroporphyrin-III C-methyltransferase / precorrin-2 dehydrogenase / sirohydrochlorin ferrochelatase: BE61_89170.
D-Glucose 1-phosphate => UDP-glucose. UTP + D-Glucose 1-phosphate <=> Diphosphate + UDP-glucose (R00289, EC 2.7.7.9). Catalysed by UTP--glucose-1-phosphate uridylyltransferase: exoN (BE61_88940).
UDP-glucose => UDP-glucuronate. UDP-glucose + H2O + 2 NAD+ <=> UDP-glucuronate + 2 NADH + 2 H+ (R00286, EC 1.1.1.22). Catalysed by UDPglucose 6-dehydrogenase: ugd (BE61_68860).
L-Gulonate => L-Gulono-1,4-lactone. L-Gulono-1,4-lactone + H2O <=> L-Gulonate (R02933, EC 3.1.1.17). Catalysed by gluconolactonase: BE61_28320, BE61_29470, BE61_30350, BE61_70880, BE61_72070, BE61_72240.
Thiamin monophosphate => Thiamine. Thiamin monophosphate + H2O <=> Thiamine + Orthophosphate (R02135, EC 3.1.3.1). Catalysed by alkaline phosphatase: BE61_06400.
3-Aminopropanal => beta-Alanine. 3-Aminopropanal + NAD+ + H2O <=> beta-Alanine + NADH + H+ (R00904, EC 1.2.1.3). Catalysed by aldehyde dehydrogenase (NAD+): BE61_72080, betB (BE61_72220), BE61_84280.
8-Amino-7-(carboxyamino)nonanoate => Dethiobiotin. 8-Amino-7-(carboxyamino)nonanoate + ATP <=> Dethiobiotin + ADP + Orthophosphate (R12934, EC 6.3.3.3). Catalysed by dethiobiotin synthetase: bioD.
Chorismate => 4-Amino-4-deoxychorismate. Chorismate + L-Glutamine <=> 4-Amino-4-deoxychorismate + L-Glutamate (R01716, EC 2.6.1.85). Catalysed by para-aminobenzoate synthetase component II: pabA (BE61_78770); para-aminobenzoate synthetase component I: pabB (BE61_78760).
Phylloquinone => Phylloquinol. Phylloquinone + NADH + H+ <=> Phylloquinol + NAD+ (R03816, EC 1.6.5.2). Catalysed by NAD(P)H dehydrogenase (quinone): wrbA (BE61_83810).
Heme => Heme O. Heme + H2O + trans,trans-Farnesyl diphosphate <=> Heme O + Diphosphate (R07411, EC 2.5.1.141). Catalysed by heme o synthase: cyoE (BE61_15450), coxE (BE61_45280).
Heme O => Heme A. Heme O + H2O + 2 Acceptor <=> Heme A + 2 Reduced acceptor (R07412, EC 1.17.99.9). Catalysed by heme a synthase: cox15 (BE61_53160).
GTP => 7,8-Dihydroneopterin 3'-triphosphate. GTP + H2O <=> 7,8-Dihydroneopterin 3'-triphosphate + Formate (R00424, EC 3.5.4.16). Catalysed by GTP cyclohydrolase IA: folE.
7,8-Dihydroneopterin 3'-triphosphate => 6-Pyruvoyltetrahydropterin. 7,8-Dihydroneopterin 3'-triphosphate <=> 6-Pyruvoyltetrahydropterin + Triphosphate (R04286, EC 4.2.3.12). Catalysed by 6-pyruvoyltetrahydropterin/6-carboxytetrahydropterin synthase: BE61_20440, BE61_29940.
4-Methyl-5-(2-phosphooxyethyl)thiazole + 4-Amino-5-hydroxymethyl-2-methylpyrimidine diphosphate => Thiamin monophosphate. 4-Amino-5-hydroxymethyl-2-methylpyrimidine diphosphate + 4-Methyl-5-(2-phosphooxyethyl)thiazole <=> Diphosphate + Thiamin monophosphate (R03223, EC 2.5.1.3). Catalysed by thiamine-phosphate pyrophosphorylase: thiE, BE61_86430.
Menaquinone => Menaquinol. Menaquinone + H+ + NADH <=> Menaquinol + NAD+ (R02964, EC 1.6.5.2). Catalysed by NAD(P)H dehydrogenase (quinone): wrbA.
NAD+ => NADP+. ATP + NAD+ <=> ADP + NADP+ (R00104, EC 2.7.1.23). Catalysed by NAD+ kinase: BE61_45200.
6-Hydroxymethyl-7,8-dihydropterin diphosphate => N-[(7,8-Dihydropterin-6-yl)methyl]-4-(beta-D-ribofuranosyl)aniline 5'-phosphate. 6-Hydroxymethyl-7,8-dihydropterin diphosphate + 4-(beta-D-Ribofuranosyl)aniline 5'-phosphate <=> N-[(7,8-Dihydropterin-6-yl)methyl]-4-(beta-D-ribofuranosyl)aniline 5'-phosphate + Diphosphate (R10339, EC 2.5.1.105). Catalysed by 7,8-dihydropterin-6-yl-methyl-4-(beta-D-ribofuranosyl)aminobenzene 5'-phosphate synthase: BE61_24160.
Dihydrofolate <=> Folate. Dihydrofolate + NAD+ <=> Folate + NADH + H+ (R02235, EC 1.5.1.3). Catalysed by dihydrofolate reductase: folA.
Folate => Tetrahydrofolate. Tetrahydrofolate + 2 NAD+ <=> Folate + 2 NADH + 2 H+ (R00937, EC 1.5.1.3). Catalysed by dihydrofolate reductase: folA.
Tetrahydrofolate <=> THF-L-glutamate. ATP + Tetrahydrofolate + L-Glutamate <=> ADP + Orthophosphate + THF-L-glutamate (R00942, EC 6.3.2.17). Catalysed by dihydrofolate synthase / folylpolyglutamate synthase: folC.
Folate => Tetrahydrofolate. Tetrahydrofolate + 2 NADP+ <=> Folate + 2 NADPH + 2 H+ (R00940, EC 1.5.1.3). Catalysed by dihydrofolate reductase: folA.
Dihydrofolate <=> Folate. Dihydrofolate + NADP+ <=> Folate + NADPH + H+ (R02236, EC 1.5.1.3). Catalysed by dihydrofolate reductase: folA.
UDP-glucuronate <=> UDP-D-galacturonate (R01385, EC 5.1.3.6). Catalysed by UDP-glucuronate 4-epimerase: lspL (BE61_40450), lspL (BE61_69300).
4-Amino-5-hydroxymethyl-2-methylpyrimidine => 4-Amino-2-methyl-5-(phosphooxymethyl)pyrimidine. ATP + 4-Amino-5-hydroxymethyl-2-methylpyrimidine <=> ADP + 4-Amino-2-methyl-5-(phosphooxymethyl)pyrimidine (R03471, EC 2.7.1.49). Catalysed by hydroxymethylpyrimidine/phosphomethylpyrimidine kinase: BE61_41100.
Enzyme N6-(dihydrolipoyl)lysine <=> Enzyme N6-(lipoyl)lysine. Enzyme N6-(dihydrolipoyl)lysine + NAD+ <=> Enzyme N6-(lipoyl)lysine + NADH + H+ (R07618, EC 1.8.1.4). Catalysed by dihydrolipoyl dehydrogenase: lpdA (BE61_05580), BE61_54970.
Pyridoxal <=> Pyridoxal phosphate. ATP + Pyridoxal <=> ADP + Pyridoxal phosphate (R00174, EC 2.7.1.35). Catalysed by pyridoxine kinase: BE61_60330.
L-Methionine => S-Adenosyl-L-methionine. Orthophosphate + Diphosphate + S-Adenosyl-L-methionine <=> ATP + L-Methionine + H2O (R00177, EC 2.5.1.6). Catalysed by S-adenosylmethionine synthetase: metK (BE61_40740), BE61_56700.
Nicotinamide => Nicotinate. Nicotinamide + H2O <=> Nicotinate + Ammonia (R01268, EC 3.5.1.19). Catalysed by nicotinamidase/pyrazinamidase: pncA (BE61_08220), pncA (BE61_75320).
Nicotinate => Nicotinate D-ribonucleotide. Nicotinate D-ribonucleotide + Diphosphate + ADP + Orthophosphate <=> Nicotinate + 5-Phospho-alpha-D-ribose 1-diphosphate + ATP + H2O + H+ (R01724, EC 6.3.4.21). Catalysed by nicotinate phosphoribosyltransferase: pncB (BE61_72890).
Cob(I)alamin => Cobamide coenzyme. ATP + Cob(I)alamin <=> Triphosphate + Cobamide coenzyme (R01492, EC 2.5.1.17). Catalysed by cob(I)alamin adenosyltransferase: BE61_17940; cob(I)alamin adenosyltransferase: cobO.
Pyridoxine <=> Pyridoxine phosphate. ATP + Pyridoxine <=> ADP + Pyridoxine phosphate (R01909, EC 2.7.1.35). Catalysed by pyridoxine kinase: BE61_60330.
3-(4-Hydroxyphenyl)pyruvate => Homogentisate. 3-(4-Hydroxyphenyl)pyruvate + Oxygen <=> Homogentisate + CO2 (R02521, EC 1.13.11.27). Catalysed by 4-hydroxyphenylpyruvate dioxygenase: hppD (BE61_04490).
L-Cysteine => [Enzyme]-S-sulfanylcysteine. [Enzyme]-cysteine + L-Cysteine <=> [Enzyme]-S-sulfanylcysteine + L-Alanine (R07460, EC 2.8.1.7). Catalysed by cysteine desulfurase: nifS (BE61_59460), nifS (BE61_80680).
Reduced FMN => Dimethylbenzimidazole. Reduced FMN + Oxygen <=> Dimethylbenzimidazole + D-Erythrose 4-phosphate + H2O (R09083, EC 1.13.11.79). Catalysed by 5,6-dimethylbenzimidazole synthase: BE61_67660.
7,8-Dihydrobiopterin => Tetrahydrobiopterin. Tetrahydrobiopterin + NADP+ <=> 7,8-Dihydrobiopterin + NADPH + H+ (R11765, EC 1.5.1.3). Catalysed by dihydrofolate reductase: folA.
THF-polyglutamate <=> THF-polyglutamate. ATP + THF-polyglutamate(n) + L-Glutamate <=> ADP + Orthophosphate + THF-polyglutamate(n+1) (R04241, EC 6.3.2.17). Catalysed by dihydrofolate synthase / folylpolyglutamate synthase: folC.

Name of this pathway: Biosynthesis of cofactors - Bradyrhizobium elkanii
KEGG pathway bel01240

Modules complete in this genome:
Tetrahydrofolate biosynthesis, GTP => THF (M00126)
Adenine ribonucleotide biosynthesis, IMP => ADP,ATP (M00049)
Pyrimidine ribonucleotide biosynthesis, UMP => UDP/UTP,CDP/CTP (M00052)
NAD biosynthesis, aspartate => quinolinate => NAD (M00115)
Glutathione biosynthesis, glutamate => glutathione (M00118)
Pantothenate biosynthesis, valine/L-aspartate => pantothenate (M00119)
Coenzyme A biosynthesis, pantothenate => CoA (M00120)
Cobalamin biosynthesis, cobyrinate a,c-diamide => cobalamin (M00122)
Biotin biosynthesis, pimeloyl-ACP/CoA => biotin (M00123)
Lipoic acid biosynthesis, plants and bacteria, octanoyl-ACP => dihydrolipoyl-E2/H (M00881)
Molybdenum cofactor biosynthesis, GTP => molybdenum cofactor (M00880)
Cobalamin biosynthesis, aerobic, uroporphyrinogen III => precorrin 2 => cobyrinate a,c-diamide (M00925)
